L-arabinose degradation III in Phenylobacterium zucineum
Subsystem of Phenylobacterium-zucineum (paromita98/RECONSTRUCTION-OF-GENOME-SCALE-METABOLIC-MODEL), a genome-scale metabolic model of Phenylobacterium zucineum. It holds 3 reactions and 8 genes.

reaction | equation | compartment | EC | gene rule | PMID
2,5-dioxopentanoate:NADP+ 5-oxidoreductase | H2O + NADP + 2,5-Dioxopentanoate ⇌ 2 H+ + 2-Oxoglutarate + NADPH | cytosol | 1.2.1.3, 1.1.1.70 | NC_011144_1_1133377_1131989 or NC_011144_1_1842043_1843404 or NC_011144_1_2233759_2232326 or NC_011144_1_2827533_2826115 or NC_011144_1_3263137_3261725 | -
L-Arabinono-1,4-lactone lactonohydrolase | H2O + L-Arabinono-1,4-lactone ⇌ H+ + L-Arabinonate | cytosol | 3.1.1.15 | - | -
L-Arabinonate hydro-lyase | L-Arabinonate → H2O + 2-Dehydro-3-deoxy-L-pentonate | cytosol | 4.2.1.25 | NC_011144_1_2209983_2208304 or NC_011144_1_2320836_2319124 or NC_011144_1_2824510_2822720 | -